Pathway: Degradation of aromatic compounds - Thermovirga lienii
KEGG pathway tli01220
Organism: Thermovirga lienii (Prokaryotes > Bacteria > Synergistota > Thermovirga)
Derived from the reference map by orthology, which does not show that the pathway is active here.
Class: Pathway map

Reactions:
* 2-Hydroxymuconate <=> gamma-Oxalocrotonate (R03966, EC 5.3.2.6). Catalysed by 4-oxalocrotonate tautomerase: Tlie_0811.
* 2-Hydroxy-5-methyl-cis,cis-muconate <=> 2-Oxo-5-methyl-cis-muconate (R05389, EC 5.3.2.6). Catalysed by 4-oxalocrotonate tautomerase: Tlie_0811.
